lane122s000519_bin.3.s (franciscozorrilla/soil_auxo): Murein Biosynthesis
Organism: an organism or community that the file does not name
12 reactions and 9 genes.
The model file names no subsystems; reactions are grouped by the subsystem or pathway that their identifiers have in BiGG, VMH, KEGG or MetaCyc, so a group may be only a fragment of its pathway.

1. N-Acetylneuraminate pyruvate-lyase (ACNPLYS), EC 2.5.1.56
   N-Acetyl-D-mannosamine + H2O + Phosphoenolpyruvate <=> N-Acetylneuraminate + Phosphate  (cytosol)

2. Murein D,D-carboxypeptidase (murein5p3p) (periplasm) (MDDCP5pp), EC 3.4.16.4
   H2O + Two linked disacharide pentapeptide and tripeptide murein units (uncrosslinked, middle of chain) => D-Alanine + Two linked disacharide tetrapeptide and tripeptide murein units (uncrosslinked, middle of chain)  (periplasm)
   Genes: NODE_1_length_1116565_cov_55_245852_873 or NODE_1_length_1116565_cov_55_245852_962 or NODE_6_length_251609_cov_64_146280_202

3. Murein polymerizing transglycosylase (MPTG)
   2 Undecaprenyl-diphospho-N-acetylmuramoyl-(N-acetylglucosamine)-L-ala-D-glu-meso-2,6-diaminopimeloyl-D-ala-D-ala [cytosol] => 2 H+ [cytosol] + Two linked disacharide pentapeptide murein units (uncrosslinked, middle of chain) [periplasm] + 2 Undecaprenyl diphosphate [cytosol]
   Genes: NODE_11_length_168147_cov_53_234444_135 or NODE_1_length_1116565_cov_55_245852_101 or NODE_2_length_1032879_cov_58_746783_543 or NODE_6_length_251609_cov_64_146280_113 or NODE_6_length_251609_cov_64_146280_126 or (NODE_2_length_1032879_cov_58_746783_543 and NODE_6_length_251609_cov_64_146280_126)

4. Murein crosslinking transpeptidase 1A:(A2pm->D-ala) (periplasm) (MCTP1App)
   Two linked disacharide pentapeptide murein units (uncrosslinked, middle of chain) => D-Alanine + Two disacharide linked murein units, pentapeptide crosslinked tetrapeptide (A2pm->D-ala) (middle of chain)  (periplasm)

5. Murein D,D-carboxypeptidase (murein5px4p) (periplasm) (MDDCP1pp), EC 3.4.16.4
   H2O + Two disacharide linked murein units, pentapeptide crosslinked tetrapeptide (A2pm->D-ala) (middle of chain) => D-Alanine + Two disacharide linked murein units, tetrapeptide corsslinked tetrapeptide (A2pm->D-ala) (middle of chain)  (periplasm)
   Genes: NODE_1_length_1116565_cov_55_245852_873 or NODE_1_length_1116565_cov_55_245852_962 or NODE_6_length_251609_cov_64_146280_202

6. Murein crosslinking transpeptidase 1B:(A2pm->A2pm) (periplasm) (MCTP1Bpp)
   Two linked disacharide pentapeptide murein units (uncrosslinked, middle of chain) => D-Alanyl-D-alanine + Two disacharide linked murein units, pentapeptide corsslinked tripeptide (A2pm->A2pm) (middle of chain)  (periplasm)

7. Murein L,D-carboxypeptidase (murein5px3p) (periplasm) (MLDCP3App), EC 3.4.17.13
   H2O + Two disacharide linked murein units, pentapeptide corsslinked tripeptide (A2pm->A2pm) (middle of chain) => D-Alanyl-D-alanine + Two disacharide linked murein units, tripeptide crosslinked tripeptide (A2pm->A2pm) (middle of chain)  (periplasm)

8. Murein D,D-carboxypeptidase (murein5p5p) (periplasm) (MDDCP3pp), EC 3.4.16.4
   H2O + Two linked disacharide pentapeptide murein units (uncrosslinked, middle of chain) => D-Alanine + Two linked disacharide pentapeptide and tetrapeptide murein units (uncrosslinked, middle of chain)  (periplasm)
   Genes: NODE_1_length_1116565_cov_55_245852_873 or NODE_1_length_1116565_cov_55_245852_962 or NODE_6_length_251609_cov_64_146280_202

9. Murein D,D-carboxypeptidase (murein5p4p) (periplasm) (MDDCP4pp), EC 3.4.16.4
   H2O + Two linked disacharide pentapeptide and tetrapeptide murein units (uncrosslinked, middle of chain) => D-Alanine + Two linked disacharide tetrapeptide murein units (uncrosslinked, middle of chain)  (periplasm)
   Genes: NODE_1_length_1116565_cov_55_245852_873 or NODE_1_length_1116565_cov_55_245852_962 or NODE_6_length_251609_cov_64_146280_202

10. Murein polymerizing transglycosylase 2 (three linked units) (MPTG2)
   Two linked disacharide pentapeptide murein units (uncrosslinked, middle of chain) [periplasm] + Undecaprenyl-diphospho-N-acetylmuramoyl-(N-acetylglucosamine)-L-ala-D-glu-meso-2,6-diaminopimeloyl-D-ala-D-ala [cytosol] => H+ [cytosol] + Three linked disacharide pentapeptide murein units (uncrosslinked, middle of chain) [periplasm] + Undecaprenyl diphosphate [cytosol]
   Genes: NODE_2_length_1032879_cov_58_746783_543 or NODE_3_length_535784_cov_66_947266_181 or NODE_6_length_251609_cov_64_146280_126 or (NODE_2_length_1032879_cov_58_746783_543 and NODE_6_length_251609_cov_64_146280_126)

11. Murein crosslinking transpeptidase 1A:(A2pm->D-ala) (periplasm) (MCTP2App)
   Three linked disacharide pentapeptide murein units (uncrosslinked, middle of chain) => 2 D-Alanine + Three disacharide linked murein units (pentapeptide crosslinked tetrapeptide (A2pm->D-ala) tetrapeptide corsslinked tetrapeptide (A2pm->D-ala)) (middle of chain)  (periplasm)

12. Murein D,D-carboxypeptidase (murein5px4px4p) (periplasm) (MDDCP2pp), EC 3.4.16.4
   H2O + Three disacharide linked murein units (pentapeptide crosslinked tetrapeptide (A2pm->D-ala) tetrapeptide corsslinked tetrapeptide (A2pm->D-ala)) (middle of chain) => D-Alanine + Three disacharide linked murein units (tetrapeptide crosslinked tetrapeptide (A2pm->D-ala) & tetrapeptide corsslinked tetrapeptide (A2pm->D-ala)) (middle of chain)  (periplasm)
   Genes: NODE_1_length_1116565_cov_55_245852_873 or NODE_1_length_1116565_cov_55_245852_962 or NODE_6_length_251609_cov_64_146280_202